Reactions with no subsystem in Aspergillus nidulans FGSC A4 (part 6 of 6)
Subsystem of A. nidulans genome-scale model (aebrahim/failed_models), a genome-scale metabolic model of Aspergillus nidulans FGSC A4. It holds 1081 reactions and 651 genes.

- O-Acetyl-L-homoserine_C6H11NO4 + Methanethiol_CH4S => L-Methionine_C5H11NO2S + Acetate_C2H4O2 in the cytoplasm. O-Acetylhomoserine (thiol)-lyase (EC 4.2.99.10), encoded by AN8277.3.
- O-Acetyl-L-homoserine_C6H11NO4 + H2S_H2S => L-Homocysteine_C4H9NO2S + Acetate_C2H4O2 in the cytoplasm. Cysteine synthase (EC 2.5.1.47), encoded by AN8277.3.
- Adenosine 3',5'-bisphosphate_C10H15N5O10P2 => Orthophosphate_H3O4P + AMP_C10H14N5O7P in the cytoplasm. 3'-5' Bisphosphate nucleotidase (EC 3.1.3.7), encoded by AN1769.3.
- Adenosine 3',5'-bisphosphate_C10H15N5O10P2 => Orthophosphate_H3O4P + AMP_C10H14N5O7P in the cytoplasm. 3'-5' Bisphosphate nucleotidase (EC 3.1.3.7), encoded by AN7034.3.
- N-Acetyl-D-glucosamine 6-phosphate_C8H16NO9P <=> N-Acetyl-D-glucosamine 1-phosphate_C8H16NO9P in the cytoplasm. Phosphoacetylglucosamine mutase (EC 5.4.2.3), encoded by AN4234.3.
- Phosphoenolpyruvate_C3H5O6P + D-Erythrose 4-phosphate_C4H9O7P => Orthophosphate_H3O4P + 2-Dehydro-3-deoxy-D-arabino-heptonate 7-phosphate_C7H13O10P in the cytoplasm. 3-Deoxy-D-arabino-heptulosonate 7-phosphate (EC 2.5.1.54), encoded by AN5701.3.
- 2-Dehydro-3-deoxy-D-arabino-heptonate 7-phosphate_C7H13O10P => Orthophosphate_H3O4P + 3-Dehydroquinate_C7H10O6 in the cytoplasm. Pentafunctional aroM polypeptide (contains: 3-dehydroquinate synthase, 3-dehydroquinate dehydratase (3-dehydroquinase), shikimate 5-dehydrogenase, shikimate kinase, and EPSP synthase) (EC 4.6.1.3), no gene assigned.
- Phosphoenolpyruvate_C3H5O6P + D-Erythrose 4-phosphate_C4H9O7P => Orthophosphate_H3O4P + 2-Dehydro-3-deoxy-D-arabino-heptonate 7-phosphate_C7H13O10P in the cytoplasm. 3-Deoxy-D-arabino-heptulosonate 7-phosphate (EC 2.5.1.54), encoded by AN0354.3.
- D-Ribose_C5H10O5 + ATP_C10H16N5O13P3 => D-Ribose 5-phosphate_C5H11O8P + ADP_C10H15N5O10P2 in the cytoplasm. Ribokinase (EC 2.7.1.15), encoded by AN7995.3.
- D-Ribose_C5H10O5 + ATP_C10H16N5O13P3 => D-Ribose 5-phosphate_C5H11O8P + ADP_C10H15N5O10P2 in the cytoplasm. Ribokinase (EC 2.7.1.15), encoded by AN2272.3.
- IMP_C10H13N4O8P => Orthophosphate_H3O4P + Inosine_C10H12N4O5 in the cytoplasm. 5'-Nucleotidase (EC 3.1.3.5), encoded by AN10661.3 or AN10663.3.
- IMP_C10H13N4O8P => Orthophosphate_H3O4P + Inosine_C10H12N4O5 in the cytoplasm. 5'-Nucleotidase (EC 3.1.3.5), encoded by AN5655.3.
- Xanthosine 5'-phosphate_C10H13N4O9P => Xanthosine_C10H12N4O6 + Orthophosphate_H3O4P in the cytoplasm. 5'-Nucleotidase (EC 3.1.3.5), encoded by AN5939.3.
- Xanthosine 5'-phosphate_C10H13N4O9P => Xanthosine_C10H12N4O6 + Orthophosphate_H3O4P in the cytoplasm. 5'-Nucleotidase (EC 3.1.3.5), encoded by AN10661.3 or AN10663.3.
- Xanthosine 5'-phosphate_C10H13N4O9P => Xanthosine_C10H12N4O6 + Orthophosphate_H3O4P in the cytoplasm. 5'-Nucleotidase (EC 3.1.3.5), encoded by AN5655.3.
- UDP-N-acetyl-D-glucosamine_C17H27N3O17P2 => UDP_C9H14N2O12P2 + Chitin in the cytoplasm. Chitin synthase (EC 2.4.1.16), encoded by AN4566.3.
- UDP-N-acetyl-D-glucosamine_C17H27N3O17P2 => UDP_C9H14N2O12P2 + Chitin in the cytoplasm. Chitin synthase (EC 2.4.1.16), encoded by AN2523.3.
- UDP-N-acetyl-D-glucosamine_C17H27N3O17P2 => UDP_C9H14N2O12P2 + Chitin in the cytoplasm. Chitin synthase (EC 2.4.1.16), encoded by AN1555.3.
- UDP-N-acetyl-D-glucosamine_C17H27N3O17P2 => UDP_C9H14N2O12P2 + Chitin in the cytoplasm. Chitin synthase (EC 2.4.1.16), encoded by AN7032.3.
- UDP-N-acetyl-D-glucosamine_C17H27N3O17P2 => UDP_C9H14N2O12P2 + Chitin in the cytoplasm. Chitin synthase (EC 2.4.1.16), encoded by AN6317.3.
- UDP-N-acetyl-D-glucosamine_C17H27N3O17P2 => UDP_C9H14N2O12P2 + Chitin in the cytoplasm. Chitin synthase (EC 2.4.1.16), encoded by AN6318.3.
- UDP-N-acetyl-D-glucosamine_C17H27N3O17P2 => UDP_C9H14N2O12P2 + Chitin in the cytoplasm. Chitin synthase (EC 2.4.1.16), encoded by AN4367.3.
- UDP-N-acetyl-D-glucosamine_C17H27N3O17P2 => UDP_C9H14N2O12P2 + Chitin in the cytoplasm. Chitin synthase (EC 2.4.1.16), encoded by AN1046.3.
- UDP-galactose <=> UDP-glucose_C15H24N2O17P2 in the cytoplasm. UDPglucose 4-epimerase (EC 5.1.3.2), encoded by AN4727.3.
- UDP-galactose <=> UDP-glucose_C15H24N2O17P2 in the cytoplasm. UDPglucose 4-epimerase (EC 5.1.3.2), encoded by AN2951.3.
- UDP-galactose <=> UDP-glucose_C15H24N2O17P2 in the cytoplasm. UDPglucose 4-epimerase (EC 5.1.3.2), encoded by AN3432.3.
- UDP-glucose_C15H24N2O17P2 => UDP_C9H14N2O12P2 + 1,3-beta-D-Glucan in the cytoplasm. 1,3-beta-Glucan synthase (EC 2.4.1.34), encoded by AN3729.3.
- UDP-glucose_C15H24N2O17P2 => UDP_C9H14N2O12P2 + 1,3-beta-D-Glucan in the cytoplasm. 1,3-beta-Glucan synthase (EC 2.4.1.34), encoded by AN8846.3.
- UDP-glucose_C15H24N2O17P2 => UDP_C9H14N2O12P2 + Glycogen_C6H10O5 in the cytoplasm. Glycogen (starch) synthase (EC 2.4.1.11), encoded by AN8010.3.
- UTP_C9H15N2O15P3 + Reduced thioredoxin => Oxidized thioredoxin + dUTP_C9H15N2O14P3 in the cytoplasm. Ribonucleoside-triphosphate reductase (EC 1.17.4.2), encoded by AN0067.3.
- dUTP_C9H15N2O14P3 => Pyrophosphate_H4O7P2 + dUMP_C9H13N2O8P in the cytoplasm. dUTP pyrophosphatase (EC 3.6.1.23), encoded by AN0271.3.
- dUMP_C9H13N2O8P => Orthophosphate_H3O4P + Deoxyuridine_C9H12N2O5 in the cytoplasm. 5'-Nucleotidase (EC 3.1.3.5), encoded by AN5939.3.
- dUMP_C9H13N2O8P => Orthophosphate_H3O4P + Deoxyuridine_C9H12N2O5 in the cytoplasm. 5'-Nucleotidase (EC 3.1.3.5), encoded by AN10661.3 or AN10663.3.
- dUMP_C9H13N2O8P => Orthophosphate_H3O4P + Deoxyuridine_C9H12N2O5 in the cytoplasm. 5'-Nucleotidase (EC 3.1.3.5), encoded by AN5655.3.
- UTP_C9H15N2O15P3 + (R)-Mevalonate_C6H12O4 => UDP_C9H14N2O12P2 + (R)-5-Phosphomevalonate_C6H13O7P in the cytoplasm. Mevalonate kinase (EC 2.7.1.36), encoded by AN3869.3.
- beta-D-Glucose_C6H12O6 + ATP_C10H16N5O13P3 => beta-D-Glucose 6-phosphate_C6H13O9P + ADP_C10H15N5O10P2 in the cytoplasm. Glucokinase (EC 2.7.1.2), encoded by AN2638.3.
- beta-D-Glucose_C6H12O6 + ATP_C10H16N5O13P3 => beta-D-Glucose 6-phosphate_C6H13O9P + ADP_C10H15N5O10P2 in the cytoplasm. Glucokinase (EC 2.7.1.2), encoded by AN7459.3.
- Oxaloacetate_C4H4O5 => Pyruvate_C3H4O3 + CO2_CO2 in the cytoplasm. Malate dehydrogenase (malic enzyme) (oxaloacetate-decarboxylating, NADP+) (EC 1.1.1.40), encoded by AN6168.3.
- Oxaloacetate_C4H4O5 => Pyruvate_C3H4O3 + CO2_CO2 in the cytoplasm. Malate dehydrogenase (malic enzyme) (oxaloacetate-decarboxylating, NADP+) (EC 1.1.1.40), encoded by AN6933.3.
- Urea-1-carboxylate_C2H4N2O3 => 2 NH3_H3N + 2 CO2_CO2 in the cytoplasm. Allophanate hydrolase (EC 3.5.1.54), encoded by AN0887.3.
- GTP_C10H16N5O14P3 => Formate_CH2O2 + 2-Amino-4-hydroxy-6-(erythro-1,2,3-trihydroxypropyl)-dihydropteridine triphosphate in the cytoplasm. GTP cyclohydrolase I (EC 3.5.4.16), encoded by AN8188.3.
- 2-Amino-4-hydroxy-6-(erythro-1,2,3-trihydroxypropyl)-dihydropteridine triphosphate => 3 Orthophosphate_H3O4P + 2-Amino-4-hydroxy-6-(D-erythro-1,2,3-trihydroxypropyl)-7,8-dihydropteridine in the cytoplasm. Alkaline phosphatase (EC 3.1.3.1), encoded by AN2493.3.
- 2-Amino-4-hydroxy-6-(D-erythro-1,2,3-trihydroxypropyl)-7,8-dihydropteridine => Glycoaldehyde + 2-Amino-4-hydroxy-6-hydroxymethyl-7,8-dihydropteridine in the cytoplasm. Dihydroneopterin aldolase (EC 4.1.2.25), encoded by AN6032.3.
- ATP_C10H16N5O13P3 + 2-Amino-4-hydroxy-6-hydroxymethyl-7,8-dihydropteridine => AMP_C10H14N5O7P + 2-Amino-7,8-dihydro-4-hydroxy-6-(diphosphooxymethyl)pteridine in the cytoplasm. 6-Hydroxymethyl-7,8 dihydropterin pyrophosphokinase (EC 2.7.6.3), encoded by AN6032.3.
- 2-Amino-4-hydroxy-6-(erythro-1,2,3-trihydroxypropyl)-dihydropteridine triphosphate => 3 Orthophosphate_H3O4P + 2-Amino-4-hydroxy-6-(D-erythro-1,2,3-trihydroxypropyl)-7,8-dihydropteridine in the cytoplasm. Alkaline phosphatase (EC 3.1.3.1), encoded by AN10569.3 or AN10563.3.
- alpha-D-Mannose 1-phosphate + GTP_C10H16N5O14P3 => Pyrophosphate_H4O7P2 + GDPmannose in the cytoplasm. Mannose-1-phosphate guanylyltransferase (EC 2.7.7.13), encoded by AN5586.3.
- Reduced thioredoxin + GTP_C10H16N5O14P3 => Oxidized thioredoxin + dGTP_C10H16N5O13P3 in the cytoplasm. Ribonucleoside-triphosphate reductase (EC 1.17.4.2), encoded by AN0067.3.
- dGTP_C10H16N5O13P3 => 3 Orthophosphate_H3O4P + Deoxyguanosine_C10H13N5O4 in the cytoplasm. Nucleoside triphosphatase (EC 3.6.1.15), encoded by AN6189.3.
- GTP_C10H16N5O14P3 => 3 Orthophosphate_H3O4P + Guanosine_C10H13N5O5 in the cytoplasm. Nucleoside triphosphatase (EC 3.6.1.15), encoded by AN6189.3.
- (R)-Mevalonate_C6H12O4 + GTP_C10H16N5O14P3 => (R)-5-Phosphomevalonate_C6H13O7P + GDP_C10H15N5O11P2 in the cytoplasm. Mevalonate kinase (EC 2.7.1.36), encoded by AN3869.3.
- D-Glycerate_C3H6O4 + ATP_C10H16N5O13P3 => ADP_C10H15N5O10P2 + 3-Phospho-D-glycerate_C3H7O7P in the cytoplasm. Glycerate kinase (EC 2.7.1.31), encoded by AN6943.3.
- D-Xylulose_C5H10O5 + ATP_C10H16N5O13P3 => D-Xylulose 5-phosphate_C5H11O8P + ADP_C10H15N5O10P2 in the cytoplasm. Xylulokinase (EC 2.7.1.17), encoded by AN8790.3.
- D-Ribulose 5-phosphate_C5H11O8P <=> D-Xylulose 5-phosphate_C5H11O8P in the cytoplasm. Ribulose-phosphate 3-epimerase (EC 5.1.3.1), encoded by AN7588.3.
- D-Ribulose_C5H10O5 + ATP_C10H16N5O13P3 => D-Ribulose 5-phosphate_C5H11O8P + ADP_C10H15N5O10P2 in the cytoplasm. Ribulokinase (EC 2.7.1.47), encoded by AN6985.3.
- D-Ribulose_C5H10O5 + ATP_C10H16N5O13P3 => D-Ribulose 5-phosphate_C5H11O8P + ADP_C10H15N5O10P2 in the cytoplasm. Ribulokinase (EC 2.7.1.47), encoded by AN1568.3.
- D-Mannose_C6H12O6 + ATP_C10H16N5O13P3 => D-Mannose 6-phosphate_C6H13O9P + ADP_C10H15N5O10P2 in the cytoplasm. Hexokinase (EC 2.7.1.1), encoded by AN7459.3.
- alpha-D-Mannose 1-phosphate <=> D-Mannose 6-phosphate_C6H13O9P in the cytoplasm. Phosphomannomutase (EC 5.4.2.8), encoded by AN10706.3 or AN10710.3.
- D-Mannose_C6H12O6 + ATP_C10H16N5O13P3 => D-Mannose 6-phosphate_C6H13O9P + ADP_C10H15N5O10P2 in the cytoplasm. Hexokinase (EC 2.7.1.1), encoded by AN2638.3.
- D-Mannose_C6H12O6 + ATP_C10H16N5O13P3 => D-Mannose 6-phosphate_C6H13O9P + ADP_C10H15N5O10P2 in the cytoplasm. Hexokinase (EC 2.7.1.1), encoded by AN8689.3.
- D-Glucosamine_C6H13NO5 + ATP_C10H16N5O13P3 => D-Glucosamine 6-phosphate_C6H14NO8P + ADP_C10H15N5O10P2 in the cytoplasm. Hexokinase (EC 2.7.1.1), encoded by AN7459.3.
- D-Glucosamine_C6H13NO5 + ATP_C10H16N5O13P3 => D-Glucosamine 6-phosphate_C6H14NO8P + ADP_C10H15N5O10P2 in the cytoplasm. Hexokinase (EC 2.7.1.1), encoded by AN2638.3.
- D-Glucosamine_C6H13NO5 + ATP_C10H16N5O13P3 => D-Glucosamine 6-phosphate_C6H14NO8P + ADP_C10H15N5O10P2 in the cytoplasm. Hexokinase (EC 2.7.1.1), encoded by AN8689.3.
- Sulfate_H2O4S + ATP_C10H16N5O13P3 => Pyrophosphate_H4O7P2 + Adenylylsulfate in the cytoplasm. ATP sulfurylase (EC 2.7.7.4), encoded by AN4769.3.
- ATP_C10H16N5O13P3 + Adenylylsulfate => 3'-Phosphoadenylylsulfate + ADP_C10H15N5O10P2 in the cytoplasm. Adenylylsulfate kinase (EC 2.7.1.25), encoded by AN1194.3.
- Reduced thioredoxin + 3'-Phosphoadenylylsulfate => Adenosine 3',5'-bisphosphate_C10H15N5O10P2 + Oxidized thioredoxin + Sulfite_H2O3S in the cytoplasm. PAPS reductase (EC 1.8.4.8), encoded by AN4770.3.
- 5-Phospho-alpha-D-ribose 1-diphosphate_C5H13O14P3 + ATP_C10H16N5O13P3 => N1-(5-Phospho-D-ribosyl)-ATP + Pyrophosphate_H4O7P2 in the cytoplasm. ATP phosphoribosyltransferase (EC 2.4.2.17), encoded by AN3748.3.
- N1-(5-Phospho-D-ribosyl)-ATP => N1-(5-Phospho-D-ribosyl)-AMP + Pyrophosphate_H4O7P2 in the cytoplasm. Phosphoribosyl-ATP pyrophosphohydrolase (EC 3.6.1.31), encoded by AN0797.3.
- N1-(5-Phospho-D-ribosyl)-AMP => 5-(5-Phospho-D-ribosylaminoformimino)-1-(5-phosphoribosyl)-imidazole-4-carboxamide in the cytoplasm. Histidinol dehydrogenase (EC 3.5.4.19), encoded by AN0797.3.
- 5-(5-Phospho-D-ribosylaminoformimino)-1-(5-phosphoribosyl)-imidazole-4-carboxamide => N-(5'-Phospho-D-1'-ribulosylformimino)-5-amino-1-(5''-phospho-D-ribosyl)-4-imidazolecarboxamide in the cytoplasm. Phosphoribosyl-5-amino-1-phosphoribosyl-4-imidazolecarboxiamide isomerase (EC 5.3.1.16), encoded by AN2293.3.
- N1-(5-Phospho-D-ribosyl)-AMP => 5-(5-Phospho-D-ribosylaminoformimino)-1-(5-phosphoribosyl)-imidazole-4-carboxamide in the cytoplasm. Histidinol dehydrogenase (EC 3.5.4.19), encoded by AN2723.3.
- N1-(5-Phospho-D-ribosyl)-ATP => N1-(5-Phospho-D-ribosyl)-AMP + Pyrophosphate_H4O7P2 in the cytoplasm. Phosphoribosyl-ATP pyrophosphohydrolase (EC 3.6.1.31), encoded by AN2723.3.
- Xanthine_C5H4N4O2 + 5-Phospho-alpha-D-ribose 1-diphosphate_C5H13O14P3 => Xanthosine 5'-phosphate_C10H13N4O9P + Pyrophosphate_H4O7P2 in the cytoplasm. Xanthine-guanine phosphoribosyltransferase (EC 2.4.2.22), encoded by AN6993.3.
- Phosphatidylserine_C8H12NO10PR2 => Phosphatidylethanolamine + CO2_CO2 in the mitochondria. Phosphatidylserine decarboxylase (EC 4.1.1.65), encoded by AN0910.3.
- tRNA + ATP_C10H16N5O13P3 + L-Aspartate_C4H7NO4 => Pyrophosphate_H4O7P2 + L-Asparaginyl-tRNA(Asn) + AMP_C10H14N5O7P in the mitochondria. Asn-tRNA synthetase (EC 6.1.1.22), encoded by AN7479.3.
- tRNA + ATP_C10H16N5O13P3 + L-Aspartate_C4H7NO4 => Pyrophosphate_H4O7P2 + L-Asparaginyl-tRNA(Asn) + AMP_C10H14N5O7P in the mitochondria. Asn-tRNA synthetase (EC 6.1.1.22), encoded by AN4550.3.
- Tetrahydrofolate_C19H23N7O6 + Formate_CH2O2 + ATP_C10H16N5O13P3 => Orthophosphate_H3O4P + 10-Formyltetrahydrofolate_C20H23N7O7 + ADP_C10H15N5O10P2 in the mitochondria. Formate-dihydrofolate ligase (EC 6.3.4.3), encoded by AN2998.3.
- L-Lysine_C6H14N2O2 + tRNA(Lys) + ATP_C10H16N5O13P3 => Pyrophosphate_H4O7P2 + L-Lysyl-tRNA(Lys) + AMP_C10H14N5O7P in the mitochondria. Lysyl-tRNA synthetase (EC 6.1.1.6), encoded by AN1913.3.
- L-Lysine_C6H14N2O2 + tRNA(Lys) + ATP_C10H16N5O13P3 => Pyrophosphate_H4O7P2 + L-Lysyl-tRNA(Lys) + AMP_C10H14N5O7P in the mitochondria. Lysyl-tRNA synthetase (EC 6.1.1.6), encoded by AN0428.3.
- L-Tryptophan_C11H12N2O2 + tRNA + ATP_C10H16N5O13P3 => L-Tryptophanyl-tRNA(Trp) + Pyrophosphate_H4O7P2 + AMP_C10H14N5O7P in the mitochondria. Tryptophanyl-tRNA synthetase (EC 6.1.1.2), encoded by AN6488.3.
- Melibiose_C12H22O11 => alpha-D-Glucose_C6H12O6 + D-Galactose_C6H12O6 in the cytoplasm. alpha-Galactosidase (EC 3.2.1.22), encoded by AN7624.3.
- Melibiose_C12H22O11 => alpha-D-Glucose_C6H12O6 + D-Galactose_C6H12O6 in the cytoplasm. alpha-Galactosidase (EC 3.2.1.22), encoded by AN9035.3.
- Melibiose_C12H22O11 => alpha-D-Glucose_C6H12O6 + D-Galactose_C6H12O6 in the cytoplasm. alpha-Galactosidase (EC 3.2.1.22), encoded by AN7152.3.
- Melibiose_C12H22O11 => alpha-D-Glucose_C6H12O6 + D-Galactose_C6H12O6 in the cytoplasm. alpha-Galactosidase (EC 3.2.1.22), encoded by AN8138.3.
- Starch => alpha-D-Glucose_C6H12O6 in the extracellular. alpha-Amylase (EC 3.2.1.1), encoded by AN3402.3.
- D-Glucose_C6H12O6 <=> 0.33333 alpha-D-Glucose_C6H12O6 + 0.66667 beta-D-Glucose_C6H12O6 in the extracellular. Non enzymatic reaction, no gene assigned.
- Oxygen_O2 + beta-D-Glucose_C6H12O6 <=> Hydrogen peroxide_H2O2 + D-Glucono-1,5-lactone_C6H10O6 in the extracellular. Glucose oxidase (EC 1.1.3.4), encoded by AN7890.3.
- Oxygen_O2 + beta-D-Glucose_C6H12O6 <=> Hydrogen peroxide_H2O2 + D-Glucono-1,5-lactone_C6H10O6 in the extracellular. Glucose oxidase (EC 1.1.3.4), encoded by AN4006.3.
- H2O_H2O + D-Glucono-1,5-lactone_C6H10O6 => D-Gluconate_C6H12O7 in the extracellular. Gluconolactonase (EC 3.1.1.17), encoded by AN8977.3.
- 2 Hydrogen peroxide_H2O2 => Oxygen_O2 + 2 H2O_H2O in the extracellular. Catalase (EC 1.11.1.6), encoded by AN7388.3.
- Maltose_C12H22O11 + H2O_H2O => 2 alpha-D-Glucose_C6H12O6 in the extracellular. alpha-Glucosidase (EC 3.2.1.20), encoded by AN2017.3.
- Maltose_C12H22O11 + H2O_H2O => 2 alpha-D-Glucose_C6H12O6 in the extracellular. alpha-Glucosidase (EC 3.2.1.20), encoded by AN4843.3.
- Maltose_C12H22O11 + H2O_H2O => 2 alpha-D-Glucose_C6H12O6 in the extracellular. alpha-Glucosidase (EC 3.2.1.20), encoded by AN10420.3 or AN10423.3.
- Maltose_C12H22O11 + H2O_H2O => 2 alpha-D-Glucose_C6H12O6 in the extracellular. alpha-Glucosidase (EC 3.2.1.20), encoded by AN7345.3.
- Maltose_C12H22O11 + H2O_H2O => 2 alpha-D-Glucose_C6H12O6 in the extracellular. alpha-Glucosidase (EC 3.2.1.20), encoded by AN0941.3.
- Maltose_C12H22O11 + H2O_H2O => 2 alpha-D-Glucose_C6H12O6 in the extracellular. alpha-Glucosidase (EC 3.2.1.20), encoded by AN8953.3.
- Lactose_C12H22O11 + H2O_H2O => alpha-D-Glucose_C6H12O6 + D-Galactose_C6H12O6 in the extracellular. beta-Galactosidase (EC 3.2.1.23), encoded by AN0756.3.
- Lactose_C12H22O11 + H2O_H2O => alpha-D-Glucose_C6H12O6 + D-Galactose_C6H12O6 in the extracellular. beta-Galactosidase (EC 3.2.1.23), encoded by AN0980.3.
- Lactose_C12H22O11 + H2O_H2O => alpha-D-Glucose_C6H12O6 + D-Galactose_C6H12O6 in the extracellular. beta-Galactosidase (EC 3.2.1.23), encoded by AN3201.3.
- Lactose_C12H22O11 + H2O_H2O => alpha-D-Glucose_C6H12O6 + D-Galactose_C6H12O6 in the extracellular. beta-Galactosidase (EC 3.2.1.23), encoded by AN2463.3.
- H2O_H2O + Cellulose => D-Glucose_C6H12O6 + Cellotriose_C18H32O16 + Cellobiose_C12H22O11 in the extracellular. Cellulose 1,4-beta-cellobiosidase (EC 3.2.1.91), encoded by AN0494.3.
- Cellobiose_C12H22O11 => 1,3-beta-D-Glucan in the extracellular. Cellulase (EC 3.2.1.4), encoded by AN3418.3.
- 1,3-beta-D-Glucan => alpha-D-Glucose_C6H12O6 in the extracellular. Glucan 1,3-beta-glucosidase (EC 3.2.1.58), encoded by AN10150.3 or AN10154.3.
- 1,3-beta-D-Glucan => alpha-D-Glucose_C6H12O6 in the extracellular. Glucan 1,3-beta-glucosidase (EC 3.2.1.58), encoded by AN4052.3.
- 1,3-beta-D-Glucan => alpha-D-Glucose_C6H12O6 in the extracellular. Glucan 1,3-beta-glucosidase (EC 3.2.1.58), encoded by AN0550.3.
- 1,3-beta-D-Glucan => alpha-D-Glucose_C6H12O6 in the extracellular. Glucan 1,3-beta-glucosidase (EC 3.2.1.58), encoded by AN8480.3.
- 1,3-beta-D-Glucan => alpha-D-Glucose_C6H12O6 in the extracellular. Glucan 1,3-beta-glucosidase (EC 3.2.1.58), encoded by AN7533.3.
- 1,3-beta-D-Glucan => alpha-D-Glucose_C6H12O6 in the extracellular. Glucan 1,3-beta-glucosidase (EC 3.2.1.58), encoded by AN4825.3.
- 1,3-beta-D-Glucan => alpha-D-Glucose_C6H12O6 in the extracellular. Glucan 1,3-beta-glucosidase (EC 3.2.1.58), encoded by AN0779.3.
- 1,3-beta-D-Glucan => alpha-D-Glucose_C6H12O6 in the extracellular. Glucan 1,3-beta-glucosidase (EC 3.2.1.58), encoded by AN4852.3.
- Cellobiose_C12H22O11 => 1,3-beta-D-Glucan in the extracellular. Cellulase (EC 3.2.1.4), encoded by AN5214.3.
- Cellobiose_C12H22O11 => 1,3-beta-D-Glucan in the extracellular. Cellulase (EC 3.2.1.4), encoded by AN1285.3.
- Cellobiose_C12H22O11 => 1,3-beta-D-Glucan in the extracellular. Cellulase (EC 3.2.1.4), encoded by AN0494.3.
- Cellobiose_C12H22O11 => 1,3-beta-D-Glucan in the extracellular. Cellulase (EC 3.2.1.4), encoded by AN0452.3.
- H2O_H2O + Cellulose => D-Glucose_C6H12O6 + Cellotriose_C18H32O16 + Cellobiose_C12H22O11 in the extracellular. Cellulose 1,4-beta-cellobiosidase (EC 3.2.1.91), encoded by AN5176.3.
- H2O_H2O + Cellulose => D-Glucose_C6H12O6 + Cellotriose_C18H32O16 + Cellobiose_C12H22O11 in the extracellular. Cellulose 1,4-beta-cellobiosidase (EC 3.2.1.91), encoded by AN5282.3.
- H2O_H2O + Cellulose => D-Glucose_C6H12O6 + Cellotriose_C18H32O16 + Cellobiose_C12H22O11 in the extracellular. Cellulose 1,4-beta-cellobiosidase (EC 3.2.1.91), encoded by AN1273.3.
- 2 Hydrogen peroxide_H2O2 => Oxygen_O2 + 2 H2O_H2O in the extracellular. Catalase (EC 1.11.1.6), encoded by AN8637.3.
- 2 Hydrogen peroxide_H2O2 => Oxygen_O2 + 2 H2O_H2O in the extracellular. Catalase (EC 1.11.1.6), encoded by AN5918.3.
- 2 Hydrogen peroxide_H2O2 => Oxygen_O2 + 2 H2O_H2O in the extracellular. Catalase (EC 1.11.1.6), encoded by AN9339.3.
- 2 Hydrogen peroxide_H2O2 => Oxygen_O2 + 2 H2O_H2O in the extracellular. Catalase (EC 1.11.1.6), encoded by AN8553.3.
- Starch => alpha-D-Glucose_C6H12O6 in the extracellular. alpha-Amylase (EC 3.2.1.1), encoded by AN2018.3.
- Glycogen_C6H10O5 => alpha-D-Glucose_C6H12O6 in the extracellular. alpha-Amylase (EC 3.2.1.1), encoded by AN3402.3.
- Glycogen_C6H10O5 => alpha-D-Glucose_C6H12O6 in the extracellular. alpha-Amylase (EC 3.2.1.1), encoded by AN2018.3.
- Amylose => Amylopectin_C30H52O26 in the extracellular. 1,4-alpha-Glucan branching enzyme (EC 2.4.1.18), encoded by AN2314.3.
- Cellulose => 1,3-beta-D-Glucan in the extracellular. Cellulase (EC 3.2.1.4), encoded by AN3418.3.
- Cellulose => 1,3-beta-D-Glucan in the extracellular. Cellulase (EC 3.2.1.4), encoded by AN5214.3.
- Cellulose => 1,3-beta-D-Glucan in the extracellular. Cellulase (EC 3.2.1.4), encoded by AN1285.3.
- Cellulose => 1,3-beta-D-Glucan in the extracellular. Cellulase (EC 3.2.1.4), encoded by AN0494.3.
- Cellulose => 1,3-beta-D-Glucan in the extracellular. Cellulase (EC 3.2.1.4), encoded by AN0452.3.
- Mannan => D-Mannose_C6H12O6 in the extracellular. Mannosyl-oligosaccharide 1,2-alpha-mannosidase (EC 3.2.1.113), encoded by AN0787.3.
- Mannan => D-Mannose_C6H12O6 in the extracellular. Mannosyl-oligosaccharide 1,2-alpha-mannosidase (EC 3.2.1.113), encoded by AN3733.3.
- Mannan => D-Mannose_C6H12O6 in the extracellular. Mannosyl-oligosaccharide 1,2-alpha-mannosidase (EC 3.2.1.113), encoded by AN5748.3.
- Mannan => D-Mannose_C6H12O6 in the extracellular. Mannosyl-oligosaccharide 1,2-alpha-mannosidase (EC 3.2.1.113), encoded by AN0551.3.
- Mannan => D-Mannose_C6H12O6 in the extracellular. Mannosyl-oligosaccharide 1,2-alpha-mannosidase (EC 3.2.1.113), encoded by AN2936.3.
- Mannan => D-Mannose_C6H12O6 in the extracellular. Mannosyl-oligosaccharide 1,2-alpha-mannosidase (EC 3.2.1.113), encoded by AN3566.3.
- Mannan => D-Mannose_C6H12O6 in the extracellular. Mannosyl-oligosaccharide 1,2-alpha-mannosidase (EC 3.2.1.113), encoded by AN0787.3.
- Mannan => D-Mannose_C6H12O6 in the extracellular. Mannosyl-oligosaccharide 1,2-alpha-mannosidase (EC 3.2.1.113), encoded by AN3733.3.
- Pectate => D-Galacturonate_C6H10O7 in the extracellular. Polygalacturonase (EC 3.2.1.15), encoded by AN4372.3.
- Arabinan => L-Arabinose_C5H10O5 in the extracellular. alpha-N-Arabinofuranosidase (EC 3.2.1.55), encoded by AN1571.3.
- Arabinan => L-Arabinose_C5H10O5 in the extracellular. alpha-N-Arabinofuranosidase (EC 3.2.1.55), encoded by AN2541.3.
- Arabinan => L-Arabinose_C5H10O5 in the extracellular. alpha-N-Arabinofuranosidase (EC 3.2.1.55), encoded by AN9520.3.
- Arabinan => L-Arabinose_C5H10O5 in the extracellular. alpha-N-Arabinofuranosidase (EC 3.2.1.55), encoded by AN2632.3.
- Arabinan => L-Arabinose_C5H10O5 in the extracellular. alpha-N-Arabinofuranosidase (EC 3.2.1.55), encoded by AN2534.3.
- Arabinan => L-Arabinose_C5H10O5 in the extracellular. alpha-N-Arabinofuranosidase (EC 3.2.1.55), encoded by AN8007.3.
- Xylans => D-Xylose_C5H10O5 in the extracellular. Xylan 1,4-beta-xylosidase (EC 3.2.1.37), encoded by AN2359.3.
- Xylans => D-Xylose_C5H10O5 in the extracellular. Xylan 1,4-beta-xylosidase (EC 3.2.1.37), encoded by AN8401.3.
- Xylans => D-Xylose_C5H10O5 in the extracellular. Xylan 1,4-beta-xylosidase (EC 3.2.1.37), encoded by AN3613.3.
- Xylans => D-Xylose_C5H10O5 in the extracellular. Xylan 1,4-beta-xylosidase (EC 3.2.1.37), encoded by AN9365.3.
- Xylans => D-Xylose_C5H10O5 in the extracellular. Xylan 1,4-beta-xylosidase (EC 3.2.1.37), encoded by AN1818.3.
- Xylans => D-Xylose_C5H10O5 in the extracellular. Xylan 1,4-beta-xylosidase (EC 3.2.1.37), encoded by AN7401.3.
- D-Lactate + 2 Ferricytochrome c_C42H44FeN8O8S2R4 => Pyruvate_C3H4O3 + 2 Ferrocytochrome c_C42H44FeN8O8S2R4 in the mitochondria. D-Lactate dehydrogenase (cytochrome) (EC 1.1.2.4), encoded by AN8317.3.
- 4-Guanidino-butanamide => NH3_H3N + 4-Guanidino-butanoate in the cytoplasm. Amidase (EC 3.5.1.4), encoded by AN8777.3.
- 4-Guanidino-butanamide => NH3_H3N + 4-Guanidino-butanoate in the cytoplasm. Amidase (EC 3.5.1.4), encoded by AN10825.3 or AN10833.3.
- 4-Guanidino-butanamide => NH3_H3N + 4-Guanidino-butanoate in the cytoplasm. Amidase (EC 3.5.1.4), encoded by AN3957.3.
- 4-Guanidino-butanamide => NH3_H3N + 4-Guanidino-butanoate in the cytoplasm. Amidase (EC 3.5.1.4), encoded by AN9400.3.
- Tetrahydrofolate_C19H23N7O6 + L-Serine_C3H7NO3 <=> 5,10-Methylenetetrahydrofolate_C20H23N7O6 + Glycine_C2H5NO2 in the mitochondria. Glycine hydroxymethyltransferase (EC 2.1.2.1), encoded by AN10745.3 or AN10746.3 or AN10747.3.
- L-Threonine_C4H9NO3 => 2-Oxobutanoate_C4H6O3 + NH3_H3N in the mitochondria. L-Serine dehydratase (EC 4.2.1.16), encoded by AN3830.3.
- L-Threonine_C4H9NO3 => 2-Oxobutanoate_C4H6O3 + NH3_H3N in the mitochondria. L-Serine dehydratase (EC 4.2.1.16), encoded by AN4217.3.
- L-Threonine_C4H9NO3 => 2-Oxobutanoate_C4H6O3 + NH3_H3N in the mitochondria. L-Serine dehydratase (EC 4.2.1.16), encoded by AN2525.3.
- 3-Isopropylmalate_C7H12O5 <=> 2-Isopropylmalate_C7H12O5 in the cytoplasm. Isopropylmalate isomerase (EC 4.2.1.33), encoded by AN5886.3.
- 2-Isopropylmaleate_C7H10O4 <=> 2-Isopropylmalate_C7H12O5 in the cytoplasm. Isopropylmalate isomerase (EC 4.2.1.33), encoded by AN5886.3.
- 2-Hydroxybutane-1,2,4-tricarboxylate <=> But-1-ene-1,2,4-tricarboxylate_C7H8O6 in the mitochondria. 2-Methylcitrate dehydratase (EC 4.2.1.79), encoded by AN6639.3.
- Homoisocitrate_C7H10O7 <=> But-1-ene-1,2,4-tricarboxylate_C7H8O6 in the mitochondria. Homoaconitate hydratase (EC 4.2.1.36), encoded by AN6521.3.
- 2-Phenylacetamide_C8H9NO => Phenylacetic acid + NH3_H3N in the cytoplasm. Amidase (EC 3.5.1.4), encoded by AN8777.3.
- 2-Phenylacetamide_C8H9NO => Phenylacetic acid + NH3_H3N in the cytoplasm. Amidase (EC 3.5.1.4), encoded by AN10825.3 or AN10833.3.
- 2-Phenylacetamide_C8H9NO => Phenylacetic acid + NH3_H3N in the cytoplasm. Amidase (EC 3.5.1.4), encoded by AN3957.3.
- 2-Phenylacetamide_C8H9NO => Phenylacetic acid + NH3_H3N in the cytoplasm. Amidase (EC 3.5.1.4), encoded by AN2829.3.
- Indole-3-acetamide_C10H10N2O => NH3_H3N + Indole-3-acetate_C10H9NO2 in the cytoplasm. Amidase (EC 3.5.1.4), encoded by AN8777.3.
- Indole-3-acetamide_C10H10N2O => NH3_H3N + Indole-3-acetate_C10H9NO2 in the cytoplasm. Amidase (EC 3.5.1.4), encoded by AN10825.3 or AN10833.3.
- Indole-3-acetamide_C10H10N2O => NH3_H3N + Indole-3-acetate_C10H9NO2 in the cytoplasm. Amidase (EC 3.5.1.4), encoded by AN3957.3.
- Indole-3-acetamide_C10H10N2O => NH3_H3N + Indole-3-acetate_C10H9NO2 in the cytoplasm. Amidase (EC 3.5.1.4), encoded by AN2829.3.
- L-Glutamate 5-semialdehyde_C5H9NO3 <=> (S)-1-Pyrroline-5-carboxylate_C5H7NO2 in the mitochondria. Non enzymatic reaction, no gene assigned.
- (S)-1-Pyrroline-5-carboxylate_C5H7NO2 + NAD(+)_C21H27N7O14P2 => NADH_C21H29N7O14P2 + L-Glutamate_C5H9NO4 in the mitochondria. delta-1-Pyrroline-5-carboxylate dehydrogenase (EC 1.5.1.12), encoded by AN1733.3.
- (S)-1-Pyrroline-5-carboxylate_C5H7NO2 + NAD(+)_C21H27N7O14P2 => NADH_C21H29N7O14P2 + L-Glutamate_C5H9NO4 in the mitochondria. delta-1-Pyrroline-5-carboxylate dehydrogenase (EC 1.5.1.12), encoded by AN9279.3.
- (S)-1-Pyrroline-5-carboxylate_C5H7NO2 + NAD(+)_C21H27N7O14P2 => NADH_C21H29N7O14P2 + L-Glutamate_C5H9NO4 in the mitochondria. delta-1-Pyrroline-5-carboxylate dehydrogenase (EC 1.5.1.12), encoded by AN6025.3.
- L-Proline_C5H9NO2 + NAD(+)_C21H27N7O14P2 => (S)-1-Pyrroline-5-carboxylate_C5H7NO2 + NADH_C21H29N7O14P2 in the mitochondria. Proline dehydrogenase (EC 1.5.99.8), encoded by AN1731.3.
- NAD(+)_C21H27N7O14P2 + 4-Aminobutyraldehyde => NADH_C21H29N7O14P2 + 4-Aminobutanoate in the mitochondria. Aldehyde dehydrogenase (NAD+) (EC 1.2.1.3), encoded by AN0554.3.
- NAD(+)_C21H27N7O14P2 + 4-Aminobutyraldehyde => NADH_C21H29N7O14P2 + 4-Aminobutanoate in the mitochondria. Aldehyde dehydrogenase (NAD+) (EC 1.2.1.3), encoded by AN1689.3.
- NAD(+)_C21H27N7O14P2 + 4-Aminobutyraldehyde => NADH_C21H29N7O14P2 + 4-Aminobutanoate in the mitochondria. Aldehyde dehydrogenase (NAD+) (EC 1.2.1.3), encoded by AN4126.3.
- NAD(+)_C21H27N7O14P2 + 4-Aminobutyraldehyde => NADH_C21H29N7O14P2 + 4-Aminobutanoate in the mitochondria. Aldehyde dehydrogenase (NAD+) (EC 1.2.1.3), encoded by AN9034.3.
- NAD(+)_C21H27N7O14P2 + 4-Aminobutyraldehyde => NADH_C21H29N7O14P2 + 4-Aminobutanoate in the mitochondria. Aldehyde dehydrogenase (NAD+) (EC 1.2.1.3), encoded by AN4054.3.
- alpha-Aminopropiononitrile_C3H6N2 => NH3_H3N + L-Alanine_C3H7NO2 in the cytoplasm. Nitrilase (EC 3.5.5.1), encoded by AN3656.3.
- gamma-Amino-gamma-cyanobutanoate_C5H8N2O2 => NH3_H3N + L-Glutamate_C5H9NO4 in the cytoplasm. Nitrilase (EC 3.5.5.1), encoded by AN10675.3 or AN10681.3.
- Tetradecanoyl-CoA + Glycylpeptide => N-Tetradecanoylglycylpeptide + Coenzyme A_C21H36N7O16P3S in the cytoplasm. Glycylpeptide N-tetradecanoyltransferase (EC 2.3.1.97), encoded by AN3839.3.
- 3',5'-Cyclic dAMP_C10H12N5O5P => dAMP_C10H14N5O6P in the cytoplasm. 3',5'-Cyclic-nucleotide phosphodiesterase (EC 3.1.4.17), encoded by AN2740.3.
- dAMP_C10H14N5O6P => Orthophosphate_H3O4P + Deoxyadenosine_C10H13N5O3 in the cytoplasm. 5'-Nucleotidase (EC 3.1.3.5), encoded by AN5939.3.
- Deoxyadenosine_C10H13N5O3 => NH3_H3N + Deoxyinosine_C10H12N4O4 in the cytoplasm. Adenosine deaminase (EC 3.5.4.4), encoded by AN0662.3.
- dAMP_C10H14N5O6P => Orthophosphate_H3O4P + Deoxyadenosine_C10H13N5O3 in the cytoplasm. 5'-Nucleotidase (EC 3.1.3.5), encoded by AN10661.3 or AN10663.3.
- dAMP_C10H14N5O6P => Orthophosphate_H3O4P + Deoxyadenosine_C10H13N5O3 in the cytoplasm. 5'-Nucleotidase (EC 3.1.3.5), encoded by AN5655.3.
- 3',5'-Cyclic IMP_C10H11N4O7P => IMP_C10H13N4O8P in the cytoplasm. 3',5'-Cyclic-nucleotide phosphodiesterase (EC 3.1.4.17), encoded by AN2740.3.
- 3',5'-Cyclic GMP_C10H12N5O7P => GMP_C10H14N5O8P in the cytoplasm. 3',5'-Cyclic-nucleotide phosphodiesterase (EC 3.1.4.17), encoded by AN2740.3.
- 3',5'-Cyclic CMP_C9H12N3O7P => CMP_C9H14N3O8P in the cytoplasm. 3',5'-Cyclic-nucleotide phosphodiesterase (EC 3.1.4.17), encoded by AN2740.3.
- Allantoin_C4H6N4O3 <=> Allantoate_C4H8N4O4 in the cytoplasm. Allantoinase (EC 3.5.2.5), encoded by AN4603.3.
- dGMP_C10H14N5O7P => Orthophosphate_H3O4P + Deoxyguanosine_C10H13N5O4 in the cytoplasm. 5'-Nucleotidase (EC 3.1.3.5), encoded by AN5939.3.
- dGMP_C10H14N5O7P => Orthophosphate_H3O4P + Deoxyguanosine_C10H13N5O4 in the cytoplasm. 5'-Nucleotidase (EC 3.1.3.5), encoded by AN10661.3 or AN10663.3.
- dGMP_C10H14N5O7P => Orthophosphate_H3O4P + Deoxyguanosine_C10H13N5O4 in the cytoplasm. 5'-Nucleotidase (EC 3.1.3.5), encoded by AN5655.3.
- dCMP_C9H14N3O7P => Orthophosphate_H3O4P + Deoxycytidine_C9H13N3O4 in the cytoplasm. 5'-Nucleotidase (EC 3.1.3.5), encoded by AN5939.3.
- Deoxycytidine_C9H13N3O4 => NH3_H3N + Deoxyuridine_C9H12N2O5 in the cytoplasm. Cytidine deaminase (EC 3.5.4.5), encoded by AN8571.3.
- dCMP_C9H14N3O7P => Orthophosphate_H3O4P + Deoxycytidine_C9H13N3O4 in the cytoplasm. 5'-Nucleotidase (EC 3.1.3.5), encoded by AN10661.3 or AN10663.3.
- dCMP_C9H14N3O7P => Orthophosphate_H3O4P + Deoxycytidine_C9H13N3O4 in the cytoplasm. 5'-Nucleotidase (EC 3.1.3.5), encoded by AN5655.3.
- Malonyl-[acp]_C3H3O3SR + Acyl-[acp]_C3H4OSR2 => CO2_CO2 + Acyl-carrier protein_HSR + Oxoacyl-[acp] in the mitochondria. 3-Oxoacyl-[acyl-carrier-protein] synthase (EC 2.3.1.41), encoded by AN7489.3.
- Diacylglycerol pyrophosphate => Orthophosphate_H3O4P + Phosphatidate_C5H7O8PR2 in the cytoplasm. Diacylglycerol pyrophosphate phosphatase (EC 3.1.3.-, 3.1.3.4), encoded by AN2124.3.
- Diacylglycerol pyrophosphate => Orthophosphate_H3O4P + Phosphatidate_C5H7O8PR2 in the cytoplasm. Diacylglycerol pyrophosphate phosphatase (EC 3.1.3.-, 3.1.3.4), encoded by AN1671.3.
- 3-Indoleacetonitrile => NH3_H3N + Indoleacetate_C10H9NO2 in the cytoplasm. Nitrilase (EC 3.5.5.1), encoded by AN3656.3.
- ATP_C10H16N5O13P3 => Pyrophosphate_H4O7P2 + 3',5'-Cyclic AMP_C10H12N5O6P in the cytoplasm. Adenylate cyclase (EC 4.6.1.1), encoded by AN3913.3.
- 3',5'-Cyclic AMP_C10H12N5O6P => AMP_C10H14N5O7P in the cytoplasm. 3',5'-Cyclic-nucleotide phosphodiesterase (EC 3.1.4.17), encoded by AN0829.3.
- 3',5'-Cyclic AMP_C10H12N5O6P => AMP_C10H14N5O7P in the cytoplasm. 3',5'-Cyclic-nucleotide phosphodiesterase (EC 3.1.4.17), encoded by AN2740.3.
- Reduced thioredoxin + ATP_C10H16N5O13P3 => Oxidized thioredoxin + dATP_C10H16N5O12P3 in the cytoplasm. Ribonucleoside-triphosphate reductase (EC 1.17.4.2), encoded by AN0067.3.
- Choline_C5H14NO + ATP_C10H16N5O13P3 => Choline phosphate_C5H14NO4P + ADP_C10H15N5O10P2 in the cytoplasm. Choline kinase (EC 2.7.1.32), encoded by AN0929.3.
- Ethanolamine_C2H7NO + ATP_C10H16N5O13P3 => Ethanolamine phosphate_C2H8NO4P + ADP_C10H15N5O10P2 in the cytoplasm. Ethanolamine kinase (EC 2.7.1.82), encoded by AN10148.3 or AN10156.3.
- (R)-Mevalonate_C6H12O4 + ATP_C10H16N5O13P3 => (R)-5-Phosphomevalonate_C6H13O7P + ADP_C10H15N5O10P2 in the cytoplasm. Mevalonate kinase (EC 2.7.1.36), encoded by AN3869.3.
- (S)-2,3-Epoxysqualene_C30H50O => Lanosterol_C30H50O in the cytoplasm. 2,3-Oxidosqualene-lanosterol cyclase (EC 5.4.99.7), encoded by AN11065.3 or AN11071.3.
- (S)-2,3-Epoxysqualene_C30H50O => Lanosterol_C30H50O in the cytoplasm. 2,3-Oxidosqualene-lanosterol cyclase (EC 5.4.99.7), encoded by AN8249.3.
- NADPH_C21H30N7O17P3 + Nitrate_NO3 + H+ => NADP(+)_C21H28N7O17P3 + Nitrite_HNO2 + H2O_H2O in the cytoplasm. Nitrate reductase [NADPH] (EC 1.7.1.3), encoded by AN1006.3.
- 3 NADPH_C21H30N7O17P3 + Nitrite_HNO2 + 3 H+ => Ammonium hydroxide + 3 NADP(+)_C21H28N7O17P3 + H2O_H2O in the cytoplasm. Nitrite reductase (EC 1.7.1.4), encoded by AN1007.3.
- 3 NADPH_C21H30N7O17P3 + Nitrite_HNO2 + 3 H+ => Ammonium hydroxide + 3 NADP(+)_C21H28N7O17P3 + H2O_H2O in the cytoplasm. Nitrite reductase (EC 1.7.1.4), encoded by AN1007.3.